pyruvate fermentation to acetone in an organism or community that the file does not name
Subsystem of MJR8396C (wtscott31/megasphaera-mjr8396c-gem), a genome-scale metabolic model of an organism or community that the file does not name. It holds 22 reactions and 9 genes.

reaction | equation | compartment | EC | gene rule | PMID
rxn00598_c0: Succinyl-CoA:acetyl-CoA C-acyltransferase | CoA + 3-Oxoadipyl-CoA → Acetyl-CoA + Succinyl-CoA | cytosol | 2.3.1.16, 2.3.1.9 | KQ958188_1_35 or KQ958188_1_36 | -
rxn00178_c0: Acetyl-CoA:acetyl-CoA C-acetyltransferase | 2 Acetyl-CoA ⇌ CoA + Acetoacetyl-CoA | cytosol | 2.3.1.16, 2.3.1.9 | KQ958188_1_35 or KQ958188_1_36 | -
rxn00990_c0: Acetoacetyl-CoA:acetate CoA-transferase | Acetate + Acetoacetyl-CoA ⇌ Acetyl-CoA + Acetoacetate | cytosol | 2.8.3.1, 2.8.3.8 | KQ958192_1_14 or KQ958192_1_2 or KQ958192_1_22 | -
rxn00676_c0: acetyl-CoA:propanoyl-CoA 2-C-acetyltransferase | Acetyl-CoA + Propionyl-CoA ⇌ CoA + 2-Methylacetoacetyl-CoA | cytosol | 2.3.1.16, 2.3.1.9 | KQ958188_1_35 or KQ958188_1_36 | -
rxn00874_c0: butanoyl-CoA:acetyl-CoA C-butanoyltransferase | Acetyl-CoA + Butyryl-CoA ⇌ CoA + 3-Oxohexanoyl-CoA | cytosol | 2.3.1.16, 2.3.1.9 | KQ958188_1_35 or KQ958188_1_36 | -
rxn02680_c0: Octanoyl-CoA:acetyl-CoA C-acyltransferase | Acetyl-CoA + Octanoyl-CoA ⇌ CoA + 3-Oxodecanoyl-CoA | cytosol | 2.3.1.16, 2.3.1.9 | KQ958188_1_35 or KQ958188_1_36 | -
rxn02804_c0: myristoyl-CoA:acetylCoA C-myristoyltransferase | Acetyl-CoA + Myristoyl-CoA ⇌ CoA + 3-Oxopalmitoyl-CoA | cytosol | 2.3.1.16, 2.3.1.9 | KQ958188_1_35 or KQ958188_1_36 | -
rxn03243_c0: Decanoyl-CoA:acetyl-CoA C-acyltransferase | Acetyl-CoA + Decanoyl-CoA ⇌ CoA + 3-Oxododecanoyl-CoA | cytosol | 2.3.1.16, 2.3.1.9 | KQ958188_1_35 or KQ958188_1_36 | -
rxn03248_c0: Hexanoyl-CoA:acetyl-CoA C-acyltransferase | Acetyl-CoA + Hexanoyl-CoA ⇌ CoA + 3-Oxooctanoyl-CoA | cytosol | 2.3.1.16, 2.3.1.9 | KQ958188_1_35 or KQ958188_1_36 | -
rxn03796_c0: rxn03796 | CoA + Benzoyl acetyl-CoA ⇌ H+ + Acetyl-CoA + Benzoyl-CoA | cytosol | 2.3.1.16, 2.3.1.9 | KQ958188_1_35 or KQ958188_1_36 | -
rxn05831_c0: Acyl-CoA:acetyl-CoA C-acyltransferase | Acetyl-CoA + Acyl-CoA ⇌ CoA + 3-Oxoacyl-CoA | cytosol | 2.3.1.16, 2.3.1.9 | KQ958188_1_35 or KQ958188_1_36 | -
rxn05938_c0: pyruvate ferredoxin oxidoreductase | H+ + CO2 + Acetyl-CoA + 2 Reducedferredoxin ⇌ Pyruvate + CoA + 2 Oxidizedferredoxin | cytosol | 1.2.7.1 | KQ958147_1_31 or KQ958154_1_3 or KQ958172_1_34 or KQ958210_1_36 | -
rxn06510_c0: Lauroyl-CoA:acetyl-CoA C-acyltransferase | Acetyl-CoA + Lauroyl-CoA ⇌ CoA + 3-Oxotetradecanoyl-CoA | cytosol | 2.3.1.16, 2.3.1.9 | KQ958188_1_35 or KQ958188_1_36 | -
rxn07681_c0: rxn07681 | Acetyl-CoA + OPC6-CoA ⇌ CoA + 3-Oxo-OPC8-CoA | cytosol | 2.3.1.16, 2.3.1.9 | KQ958188_1_35 or KQ958188_1_36 | -
rxn07685_c0: rxn07685 | Acetyl-CoA + OPC4-CoA ⇌ CoA + 3-Oxo-OPC6-CoA | cytosol | 2.3.1.16, 2.3.1.9 | KQ958188_1_35 or KQ958188_1_36 | -
rxn07689_c0: rxn07689 | Acetyl-CoA + (+)-7-Isojasmonic acid CoA ⇌ CoA + 3-Oxo-OPC4-CoA | cytosol | 2.3.1.16, 2.3.1.9 | KQ958188_1_35 or KQ958188_1_36 | -
rxn07727_c0: rxn07727 | Acetyl-CoA + (4Z,7Z,10Z,13Z,16Z,19Z)-Docosahexaenoyl-CoA ⇌ CoA + (6Z,9Z,12Z,15Z,18Z,21Z)-3-Oxotetracosahexa-6,9,12,15,18,21-enoyl-CoA | cytosol | 2.3.1.16, 2.3.1.9 | KQ958188_1_35 or KQ958188_1_36 | -
rxn07743_c0: rxn07743 | Acetyl-CoA + (4Z,7Z,10Z,13Z,16Z)-Docosapentaenoyl-CoA ⇌ CoA + (6Z,9Z,12Z,15Z,18Z)-3-Oxotetracosapenta-6,9,12,15,18-enoyl-CoA | cytosol | 2.3.1.16, 2.3.1.9 | KQ958188_1_35 or KQ958188_1_36 | -
rxn07880_c0: 7-methyl-3-oxo-6-octenoyl-CoA:acetyl-CoA C-acyltransferase | CoA + 7-Methyl-3-oxo-6-octenoyl-CoA ⇌ Acetyl-CoA + 5-Methylhex-4-enoyl-CoA | cytosol | 2.3.1.16, 2.3.1.9 | KQ958188_1_35 or KQ958188_1_36 | -
rxn07884_c0: 3-methylcrotonyl-CoA:acetyl-CoA C-acyltransferase | CoA + 5-Methyl-3-oxo-4-hexenoyl-CoA ⇌ H+ + Acetyl-CoA + Dimethylacryloyl-CoA | cytosol | 2.3.1.16, 2.3.1.9 | KQ958188_1_35 or KQ958188_1_36 | -
rxn03288_c0: acetyl-CoA C-acyltransferase, putative / 3-ketoacyl-CoA thiolase, putative | CoA + 3alpha,7alpha-Dihydroxy-5beta-24-oxocholestanoyl-CoA → Propionyl-CoA + Chenodeoxyglycocholoyl-CoA | cytosol | 2.3.1.16, 2.3.1.9 | KQ958188_1_35 or KQ958188_1_36 | -
rxn08767_c0: 3-ketoacyl-CoA thiolase | CoA + 3-Oxostearoyl-CoA → H+ + Acetyl-CoA + Palmitoyl-CoA | cytosol | 2.3.1.16, 2.3.1.9 | KQ958188_1_35 or KQ958188_1_36 | -